Pyrimidine catabolism in an organism or community that the file does not name
Subsystem of SRR9206100.asm1 (Gibbons-Lab/2021_microbiome_course_data), a genome-scale metabolic model of an organism or community that the file does not name. It holds 3 reactions and 2 genes.
The model file names no subsystems; reactions are grouped by the subsystem or pathway that their identifiers have in BiGG, VMH, KEGG or MetaCyc, so a group may be only a fragment of its pathway.

1. Dihydropyrimidinase (dihydrothymine), EC 3.5.2.2
   5,6-Dihydrothymine + H2O → 3-Ureidoisobutyrate + H+  (cytosol)
   Genes: k141_81_77

2. Dihydrouracil dehydrogenase (NADP), EC 1.3.1.2
   5,6-dihydrouracil + NADP+ ⇌ H+ + NADPH + Uracil  (cytosol)
   Genes: k141_81_81

3. Dihydrothymin dehydrogenase (NADP), EC 1.3.1.2
   5,6-Dihydrothymine + NADP+ ⇌ H+ + NADPH + Thymine  (cytosol)
   Genes: k141_81_81

Genes: k141_81_77, k141_81_81